# Phospholipid Biosynthesis CL(i-19:0/12:0/i-19:0/12:0) (SMP0002015, PW002001)

Organism: Escherichia coli
Category: Metabolite Pathway / Metabolic

## Description
Phospholipids are membrane components in E. coli. The major phospholipids of E. coli are phosphatidylethanolamine, phosphatidylglycerol, and cardiolipin. All phospholipids contain sn-glycerol-3-phosphate esterified with fatty acids at the sn-1 and sn-2 positions. The reaction starts from a glycerone phosphate (dihydroxyacetone phosphate) produced in glycolysis. The glycerone phosphate is transformed into an sn-glycerol 3-phosphate (glycerol 3 phosphate) by NADPH-driven glycerol-3-phosphate dehydrogenase. sn-Glycerol 3-phosphate is transformed to a 1-acyl-sn-glycerol 3-phosphate (lysophosphatidic acid). This can be achieved by an sn-glycerol-3-phosphate acyltransferase that interacts either with a long-chain acyl-CoA or with an acyl-[acp]. The 1-acyl-sn-glycerol 3-phosphate is transformed into a 1,2-diacyl-sn-glycerol 3-phosphate (phosphatidic acid) through a 1-acylglycerol-3-phosphate O-acyltransferase. This compound is then converted into a CPD-diacylglycerol through a CTP phosphatidate cytididyltransferase. CPD-diacylglycerol can be transformed either into an L-1-phosphatidylserine or an L-1-phosphatidylglycerol-phosphate through a phosphatidylserine synthase or a phosphatidylglycerophosphate synthase, respectively. The L-1-phosphatidylserine transforms into L-1-phosphatidylethanolamine through a phosphatidylserine decarboxylase. On the other hand, L-1-phosphatidylglycerol-phosphate gets transformed into an L-1-phosphatidyl-glycerol through a phosphatidylglycerophosphatase. These 2 products combine to produce a cardiolipin and an ethanolamine. The L-1 phosphatidyl-glycerol can also interact with cardiolipin synthase resulting in a glycerol and a cardiolipin.

## Reactions
1. Cytidine triphosphate + Hydrogen Ion + 2 DG(19:iso/12:0/0:0) => 2 CDP-DG(19:iso/12:0) + Pyrophosphate; catalysed by Phosphatidate cytidylyltransferase (cdsA)
2. Dihydroxyacetone phosphate + Hydrogen Ion + NADPH => NADP + Glycerol 3-phosphate; catalysed by glycerol-3-phosphate dehydrogenase (aerobic) (gpsA); EC 1.1.1.94
3. 2 CDP-DG(19:iso/12:0) + Glycerol 3-phosphate => Cytidine monophosphate + Hydrogen Ion + 2 PGP(19:iso/12:0); catalysed by CDP-diacylglycerol--glycerol-3-phosphate 3-phosphatidyltransferase (pgsA)
4. Water + 2 PGP(19:iso/12:0) => Phosphate + 2 PG(19:iso/12:0); catalysed by phosphatidylglycerophosphatase (pgpB, pgpA)
5. 2 PG(19:iso/12:0) => Glycerol + CL(19:iso/12:0/19:iso/12:0); catalysed by cardiolipin synthase (clsB, clsA)
6. Acyl carrier protein (acpP) + Glycerol 3-phosphate => Acyl carrier protein (acpP) + LPA(18:1(9Z)/0:0); catalysed by Glycerol-3-phosphate acyltransferase (plsB)
7. LPA(18:1(9Z)/0:0) + Stearoyl-CoA => Coenzyme A + DG(19:1(9Z)/18:1(9Z)/0:0); catalysed by 1-acyl-sn-glycerol-3-phosphate acyltransferase (plsC)
8. Acyl carrier protein (acpP) + LPA(18:1(9Z)/0:0) => Acyl carrier protein (acpP) + DG(19:1(9Z)/18:1(9Z)/0:0); catalysed by 1-acyl-sn-glycerol-3-phosphate acyltransferase (plsC)
9. Octadecenoyl-CoA (N-C18:1CoA) + Glycerol 3-phosphate => Coenzyme A + LPA(18:1(9Z)/0:0); catalysed by Glycerol-3-phosphate acyltransferase (plsB)

## Linked pathways
glycolysis and pyruvate dehydrogenase (SMP00807)

## Proteins
1-acyl-sn-glycerol-3-phosphate acyltransferase (plsC, P26647); Cardiolipin synthase (clsA, P0A6H8); Glycerol-3-phosphate dehydrogenase [NAD(P)+] (gpsA, P0A6S7); Phosphatidylglycerophosphatase A (pgpA, P18200); Putative cardiolipin synthase ybhO (clsB, P0AA84); Acyl carrier protein (acpP, P0A6A8); Glycerol-3-phosphate acyltransferase (plsB, P0A7A7); CDP-diacylglycerol--glycerol-3-phosphate 3-phosphatidyltransferase (pgsA, P0ABF8); Phosphatidate cytidylyltransferase (cdsA, P0ABG1); Phosphatidylglycerophosphatase B (pgpB, P0A924)

## Metabolites
CDP-DG(19:iso/12:0); CL(19:iso/12:0/19:iso/12:0); Coenzyme A; Cytidine monophosphate; Cytidine triphosphate; DG(19:1(9Z)/18:1(9Z)/0:0); DG(19:iso/12:0/0:0); Dihydroxyacetone phosphate; Glycerol; Glycerol 3-phosphate; Hydrogen Ion; LPA(18:1(9Z)/0:0); NADP; NADPH; Octadecenoyl-CoA (N-C18:1CoA); PG(19:iso/12:0); PGP(19:iso/12:0); Phosphate; Pyrophosphate; Stearoyl-CoA; Water

## References
PMID 26443744, PMID 8041620, PMID 9278503, PMID 16738553, PMID 10074094, PMID 6251087, PMID 6997313, PMID 1557036, PMID 2995358, PMID 2002065, PMID 9205837, PMID 3042771, PMID 7610040, PMID 3003065, PMID 8195097, PMID 9097040, PMID 2846511, PMID 8940025